Monoterpenoid biosynthesis in an organism or community that the file does not name
Subsystem of 1496.5990.PATRIC.KEGGprot.bhi (csbl/cdifficile_diet_interactions), a genome-scale metabolic model of an organism or community that the file does not name. It holds 4 reactions and 1 gene.
The model file names no subsystems; reactions are grouped by the subsystem or pathway that their identifiers have in BiGG, VMH, KEGG or MetaCyc, so a group may be only a fragment of its pathway.

- Limonene + NADPH + O2 + H+ => (-)-trans-Carveol + H2O + NADP in the cytosol. (-)-Limonene,NADPH:oxygen oxidoreductase (6-hydroxylating) (EC 1.14.13.48), encoded by ag:AAC25032.
- NADP + (-)-trans-Carveol <=> Carvol + NADPH + H+ in the cytosol. Carveol Dehydrogenase (EC 1.1.1.243), encoded by ag:AAC25032.
- NADPH + O2 + H+ + Limonene => Perillyl alcohol + H2O + NADP in the cytosol. (-)-Limonene,NADPH:oxygen oxidoreductase (7-hydroxylating) (EC 1.14.13.49), encoded by ag:AAC25032.
- H2O + Geranyldiphosphate <=> Fenchyl alcohol + PPi + H+ in the cytosol. Geranyl-Diphosphate Diphosphate-Lyase [Cyclizing, (-)-Endo-Fenchol-Forming] (EC 4.2.3.10), no gene assigned.